# Cardiolipin Biosynthesis CL(8:0/i-15:0/a-25:0/a-25:0) (SMP0395546)

Organism: Homo sapiens
Category: Metabolite Pathway / Metabolic

## Description
Cardiolipin (CL) is an important component of the inner mitochondrial membrane where it constitutes about 20% of the total lipid composition. It is essential for the optimal function of numerous enzymes that are involved in mitochondrial energy metabolism (Wikipedia). Cardiolipin biosynthesis occurs mainly in the mitochondria, but there also exists an alternative synthesis route for CDP-diacylglycerol that takes place in the endoplasmic reticulum. This second route may supplement this pathway. All membrane-localized enzymes are coloured dark green in the image. First, dihydroxyacetone phosphate (or glycerone phosphate) from glycolysis is used by the cytosolic enzyme glycerol-3-phosphate dehydrogenase [NAD(+)] to synthesize sn-glycerol 3-phosphate. Second, the mitochondrial outer membrane enzyme glycerol-3-phosphate acyltransferase esterifies an acyl-group to the sn-1 position of sn-glycerol 3-phosphate to form 1-acyl-sn-glycerol 3-phosphate (lysophosphatidic acid or LPA). Third, the enzyme 1-acyl-sn-glycerol-3-phosphate acyltransferase converts LPA into phosphatidic acid (PA or 1,2-diacyl-sn-glycerol 3-phosphate) by esterifying an acyl-group to the sn-2 position of the glycerol backbone. PA is then transferred to the inner mitochondrial membrane to continue cardiolipin synthesis. Fourth, magnesium-dependent phosphatidate cytidylyltransferase catalyzes the conversion of PA into CDP-diacylglycerol. Fifth, CDP-diacylglycerol--glycerol-3-phosphate 3-phosphatidyltransferase synthesizes phosphatidylglycerophosphate (PGP). Sixth, phosphatidylglycerophosphatase and protein-tyrosine phosphatase dephosphorylates PGP to form phosphatidylglycerol (PG). Last, cardiolipin synthase catalyzes the synthesis of cardiolipin by transferring a phosphatidyl group from a second CDP-diacylglycerol to PG. It requires a divalent metal cation cofactor.

## References
PMID 16678169, PMID 21173190, PMID 22409430, PMID 18238778, PMID 16460752, PMID 24549054, PMID 7772607, PMID 14702039, PMID 17974005